Path2Models BMID000000141707: Nitrotoluene degradation
Organism: Psychrobacter arcticus (strain DSM 17307 / 273-4)
3 reactions and 1 gene.
The model assigns no subsystems; reactions are grouped by the KEGG pathway of their KEGG reaction, so a group may be only a fragment of its pathway. Arrows are two-way because the pipeline did not curate directions.

reaction | equation | compartment | EC | gene rule | PMID
MNXR17785_i: R08042 | H2O + 2-hydroxylamino-4,6-dinitrotoluene + 2 NAD(+) <=> 2 H(+) + 2 NADH(2-) + 2,4,6-trinitrotoluene | intracellular | 1.-.-.- | Psyc_0182 | -
MNXR17762_i: R08017 | 2 H(+) + 2 NADH(2-) + 2,4,6-trinitrotoluene <=> 4-hydroxylamino-2,6-dinitrotoluene + H2O + 2 NAD(+) | intracellular | 1.-.-.- | Psyc_0182 | -
MNXR8970_i: R08014 | 2 H(+) + 2,4,6-trinitrotoluene + 2 NADPH <=> 4-hydroxylamino-2,6-dinitrotoluene + H2O + 2 NADP(+) | intracellular | 1.-.-.-, 1.7.1.- | Psyc_0182 | -